One subsystem of iBB1018 (extrevaro/e-merlin), a genome-scale metabolic model of Bacillus subtilis subsp. subtilis str. 168: 3 reactions and 3 genes.
The model file names no subsystems; reactions are grouped by the subsystem or pathway that their identifiers have in BiGG, VMH, KEGG or MetaCyc, so a group may be only a fragment of its pathway.

1. ATP 4-(Cytidine 5'-diphospho)-2-C-methyl-D-erythritol, EC 2.7.1.148
   4-cytidine5-diphospho-2-C-methyl-D-erythritol + ATP → 2-phospho-4-cytidine5-diphospho-2-C-methyl-D-erythritol + ADP + H  (cytosol)
   Genes: ispE [BSU_00460]

2. 1-Deoxy-D-xylulose-5-phosphate isomeroreductase, EC 1.1.1.267
   2-C-methyl-D-erythritol4-phosphate + NADP+ ⇌ 1-deoxy-D-xylulose5-phosphate + H + Nicotinamide adenine dinucleotide phosphate reduced  (cytosol)
   Genes: dxr [BSU_16550]

3. 1-Deoxy-D-xylulose-5-phosphate pyruvate-lyase (carboxylating), EC 2.2.1.7
   Glyceraldehyde3-phosphate + H + Pyruvate → CO2 + 1-deoxy-D-xylulose5-phosphate  (cytosol)
   Genes: dxs [BSU_24270]

Subsystem: Biosynthesis of steroids